Cyanoamino acid metabolism in an organism or community that the file does not name
Subsystem of S39_minglc_871_04-11-2021 (andreas-wagner-uzh/community-assembly-2022), a genome-scale metabolic model of an organism or community that the file does not name. It holds 3 reactions.
The model file names no subsystems; reactions are grouped by the subsystem or pathway that their identifiers have in BiGG, VMH, KEGG or MetaCyc, so a group may be only a fragment of its pathway.

1. rxn01206
   NH3 + H+ + HCN + 4-Oxobutanoate <=> H2O + 4-Amino-4-cyanobutanoic acid  (cytosol)

2. L-tyrosine,NADPH:oxygen oxidoreductase (N-hydroxylating)
   N,N-Dihydroxy-L-tyrosine => H2O + CO2 + (Z)-4-Hydroxyphenylacetaldehyde-oxime  (cytosol)

3. Formamide amidohydrolase
   H2O + Formamide => NH3 + for  (cytosol)